AGORA2 Blautia nov ERR2230066: Galactose metabolism
Organism: Blautia nov ERR2230066
5 reactions and 13 genes.

1. 6-phospho-beta-galactosidase, EC 3.2.1.85
   H2O + Lactose 6-phosphate <=> 6-Phospho-D-galactose + beta D-glucose  (cytosol)
   Genes: ERR2230066.contigs.RAST.CDS.9
   MetaNetX MNXR59466

2. b-galactosidase, EC 3.2.1.23
   H2O + Lactose => D-Galactose + D-glucose  (cytosol)
   Genes: ERR2230066.contigs.RAST.CDS.2216 or ERR2230066.contigs.RAST.CDS.1201 or ERR2230066.contigs.RAST.CDS.3108 or ERR2230066.contigs.RAST.CDS.854 or ERR2230066.contigs.RAST.CDS.1955 or ERR2230066.contigs.RAST.CDS.264 or ERR2230066.contigs.RAST.CDS.3014 or ERR2230066.contigs.RAST.CDS.1895 or ERR2230066.contigs.RAST.CDS.430
   MetaNetX MNXR93705

3. Galactokinase, EC 2.7.1.6
   ATP + D-Galactose => ADP + D-galactopyranose 1-phosphate + H+  (cytosol)
   Genes: ERR2230066.contigs.RAST.CDS.1890
   MetaNetX MNXR32659

4. Galactose-1-Phosphate Uridylyltransferase, EC 2.7.7.10, 2.7.7.64
   D-galactopyranose 1-phosphate + H+ + UTP <=> Diphosphate + UDP-D-galactose(2-)  (cytosol)
   Genes: ERR2230066.contigs.RAST.CDS.1906
   Rhea 14212; KEGG R00502; MetaNetX MNXR100014

5. UDPglucose 4-Epimerase, EC 5.1.3.2
   UDPglucose <=> UDP-D-galactose(2-)  (cytosol)
   Genes: ERR2230066.contigs.RAST.CDS.2812
   KEGG R00291; MetaNetX MNXR105057

Genes: ERR2230066.contigs.RAST.CDS.9, ERR2230066.contigs.RAST.CDS.1890, ERR2230066.contigs.RAST.CDS.1906, ERR2230066.contigs.RAST.CDS.2216, ERR2230066.contigs.RAST.CDS.1201, ERR2230066.contigs.RAST.CDS.3108, ERR2230066.contigs.RAST.CDS.854, ERR2230066.contigs.RAST.CDS.1955, ERR2230066.contigs.RAST.CDS.264, ERR2230066.contigs.RAST.CDS.3014, ERR2230066.contigs.RAST.CDS.1895, ERR2230066.contigs.RAST.CDS.430, ERR2230066.contigs.RAST.CDS.2812